indole-3-acetate inactivation IX in Escherichia coli str. K-12 substr. MG1655
Subsystem of results_no_weight_file (opencobra/cobratoolbox), a genome-scale metabolic model of Escherichia coli str. K-12 substr. MG1655. It holds 9 reactions.
The model file names no subsystems; reactions are grouped by the subsystem or pathway that their identifiers have in BiGG, VMH, KEGG or MetaCyc, so a group may be only a fragment of its pathway.

1. UDPglucose:indole-3-acetate beta-D-glucosyltransferase (R03094)
   udpg + Indoleacetate <=> UDP C9H11N2O12P2 + Indole-3-acetyl-beta-1-D-glucose  (cytosol)

2. Indole-3-acetyl-beta-1-D-glucoside:myo-inositol (R04333)
   Myo-Inositol + Indole-3-acetyl-beta-1-D-glucose <=> D-Glucose + Indole-3-acetyl-myo-inositol  (cytosol)

3. UDPgalactose:indol-3-ylacetyl-myo-inositol (R04334)
   UDPgalactose + Indole-3-acetyl-myo-inositol <=> UDP C9H11N2O12P2 + 5-O-(Indol-3-ylacetyl-myo-inositol) D-galactoside  (cytosol)

4. UDPglucose:indole-3-acetate beta-D-glucosyltransferase (R03094_e)
   udpg + Indoleacetate <=> UDP C9H11N2O12P2 + Indole-3-acetyl-beta-1-D-glucose  (extracellular space)

5. Indole-3-acetyl-beta-1-D-glucoside:myo-inositol (R04333_e)
   Myo-Inositol + Indole-3-acetyl-beta-1-D-glucose <=> D-Glucose + Indole-3-acetyl-myo-inositol  (extracellular space)

6. UDPgalactose:indol-3-ylacetyl-myo-inositol (R04334_e)
   UDPgalactose + Indole-3-acetyl-myo-inositol <=> UDP C9H11N2O12P2 + 5-O-(Indol-3-ylacetyl-myo-inositol) D-galactoside  (extracellular space)

7. UDPglucose:indole-3-acetate beta-D-glucosyltransferase (R03094_p)
   udpg + Indoleacetate <=> UDP C9H11N2O12P2 + Indole-3-acetyl-beta-1-D-glucose  (periplasm)

8. Indole-3-acetyl-beta-1-D-glucoside:myo-inositol (R04333_p)
   Myo-Inositol + Indole-3-acetyl-beta-1-D-glucose <=> D-Glucose + Indole-3-acetyl-myo-inositol  (periplasm)

9. UDPgalactose:indol-3-ylacetyl-myo-inositol (R04334_p)
   UDPgalactose + Indole-3-acetyl-myo-inositol <=> UDP C9H11N2O12P2 + 5-O-(Indol-3-ylacetyl-myo-inositol) D-galactoside  (periplasm)